# Cardiolipin Biosynthesis CL(12:0/14:0/i-18:0/i-18:0) (PW191942)

Organism: Homo sapiens
Category: Metabolic

## Description
Cardiolipin (CL) is an important component of the inner mitochondrial membrane where it constitutes about 20% of the total lipid composition. It is essential for the optimal function of numerous enzymes that are involved in mitochondrial energy metabolism (Wikipedia). Cardiolipin biosynthesis occurs mainly in the mitochondria, but there also exists an alternative synthesis route for CDP-diacylglycerol that takes place in the endoplasmic reticulum. This second route may supplement this pathway. All membrane-localized enzymes are coloured dark green in the image. First, dihydroxyacetone phosphate (or glycerone phosphate) from glycolysis is used by the cytosolic enzyme glycerol-3-phosphate dehydrogenase [NAD(+)] to synthesize sn-glycerol 3-phosphate. Second, the mitochondrial outer membrane enzyme glycerol-3-phosphate acyltransferase esterifies an acyl-group to the sn-1 position of sn-glycerol 3-phosphate to form 1-acyl-sn-glycerol 3-phosphate (lysophosphatidic acid or LPA). Third, the enzyme 1-acyl-sn-glycerol-3-phosphate acyltransferase converts LPA into phosphatidic acid (PA or 1,2-diacyl-sn-glycerol 3-phosphate) by esterifying an acyl-group to the sn-2 position of the glycerol backbone. PA is then transferred to the inner mitochondrial membrane to continue cardiolipin synthesis. Fourth, magnesium-dependent phosphatidate cytidylyltransferase catalyzes the conversion of PA into CDP-diacylglycerol. Fifth, CDP-diacylglycerol--glycerol-3-phosphate 3-phosphatidyltransferase synthesizes phosphatidylglycerophosphate (PGP). Sixth, phosphatidylglycerophosphatase and protein-tyrosine phosphatase dephosphorylates PGP to form phosphatidylglycerol (PG). Last, cardiolipin synthase catalyzes the synthesis of cardiolipin by transferring a phosphatidyl group from a second CDP-diacylglycerol to PG. It requires a divalent metal cation cofactor.

## Reactions among these elements
1. Dihydroxyacetone phosphate + NADH => Glycerol 3-phosphate + NAD; catalysed by Glycerol-3-phosphate dehydrogenase [NAD(+)], cytoplasmic (GPD1)
2. Lauroyl-CoA + Glycerol 3-phosphate => Coenzyme A + LysoPA(12:0/0:0); catalysed by Glycerol-3-phosphate acyltransferase (GPAM), glycerol-3-phosphate acyltransferase

## Proteins
Glycerol-3-phosphate dehydrogenase [NAD(+)], cytoplasmic (GPD1, P21695); 1-Acyl-sn-glycerol-3-phosphate acyltransferase epsilon (AGPAT5, Q9NUQ2); Phosphatidate cytidylyltransferase 2 (CDS2, O95674); CDP-diacylglycerol--glycerol-3-phosphate 3-phosphatidyltransferase, mitochondrial (PGS1, Q32NB8); Phosphatidylglycerophosphatase and protein-tyrosine phosphatase 1 (PTPMT1, Q8WUK0); Cardiolipin synthase (CRLS1, Q9UJA2); Glycerol-3-phosphate acyltransferase

## Genes in the diagram
GPAM

## Metabolites
CDP-DG(12:0/14:0); CDP-DG(i-18:0/i-18:0); Coenzyme A; Cytidine monophosphate; Cytidine triphosphate; Dihydroxyacetone phosphate; Glycerol 3-phosphate; Hydrogen Ion; Lauroyl-CoA; LysoPA(12:0/0:0); NAD; NADH; PA(12:0/14:0); PG(16:0/16:0); PGP(12:0/14:0); Phosphate; Pyrophosphate; Tetradecanoyl-CoA ; Water

## References
PMID 16678169, PMID 21173190, PMID 22409430, PMID 18238778